L-tyrosine degradation II in Faecalibacterium taiwanense
Subsystem of faecalibacterium_taiwanense (brovolia/bacmodel), a genome-scale metabolic model of Faecalibacterium taiwanense. It holds 12 reactions and 3 genes.

- L-Tyrosine + 4-methylthio 2-oxobutyrate <=> L-Methionine + p-hydroxyphenylpyruvate in the cytosol. methionine aminotransferase (EC 2.6.1.1, 2.6.1.57, 2.6.1.5, 2.6.1.27), encoded by scaffold1_size448814_217 or scaffold3_size318724_99 or scaffold4_size319973_3.
- L-Glutamate + 4-methylthio 2-oxobutyrate <=> 2-Oxoglutarate + L-Methionine in the cytosol. 2-keto-4-methylthiobutyrate transamination (EC 2.6.1.1, 2.6.1.57, 2.6.1.27), encoded by scaffold1_size448814_217 or scaffold3_size318724_99 or scaffold4_size319973_3.
- 2-Oxoglutarate + L-Aspartate <=> L-Glutamate + Oxaloacetate in the cytosol. L-Aspartate:2-oxoglutarate aminotransferase (EC 2.6.1.1, 2.6.1.57, 2.6.1.27), encoded by scaffold1_size448814_217 or scaffold3_size318724_99 or scaffold4_size319973_3.
- 2-Oxoglutarate + L-Tryptophan <=> L-Glutamate + Indolepyruvate in the cytosol. L-Tryptophan:2-oxoglutarate aminotransferase (EC 2.6.1.1, 2.6.1.57, 2.6.1.27), encoded by scaffold1_size448814_217 or scaffold3_size318724_99 or scaffold4_size319973_3.
- 2-Oxoglutarate + L-Phenylalanine <=> L-Glutamate + Phenylpyruvate in the cytosol. L-Phenylalanine:2-oxoglutarate aminotransferase (EC 2.6.1.1, 2.6.1.57, 2.6.1.27), encoded by scaffold1_size448814_217 or scaffold3_size318724_99 or scaffold4_size319973_3.
- 2-Oxoglutarate + L-Tyrosine <=> L-Glutamate + p-hydroxyphenylpyruvate in the cytosol. L-Tyrosine:2-oxoglutarate aminotransferase (EC 2.6.1.1, 2.6.1.57, 2.6.1.27), encoded by scaffold1_size448814_217 or scaffold3_size318724_99 or scaffold4_size319973_3.
- 2-Oxoglutarate + L-Cysteine <=> L-Glutamate + Mercaptopyruvate in the cytosol. L-Cysteine:2-oxoglutarate aminotransferase (EC 2.6.1.1, 2.6.1.57, 2.6.1.27), encoded by scaffold1_size448814_217 or scaffold3_size318724_99 or scaffold4_size319973_3.
- 2-Oxoglutarate + L-Cysteate <=> L-Glutamate + 3-Sulfopyruvate in the cytosol. L-Cysteate:2-oxoglutarate aminotransferase (EC 2.6.1.1, 2.6.1.57, 2.6.1.27), encoded by scaffold1_size448814_217 or scaffold3_size318724_99 or scaffold4_size319973_3.
- 2-Oxoglutarate + 3-Sulfinoalanine <=> L-Glutamate + 3-Sulfinopyruvate in the cytosol. 3-Sulfino-L-alanine:2-oxoglutarate aminotransferase (EC 2.6.1.1, 2.6.1.57, 2.6.1.27), encoded by scaffold1_size448814_217 or scaffold3_size318724_99 or scaffold4_size319973_3.
- 2-Oxoglutarate + 5-Hydroxy-L-tryptophan <=> L-Glutamate + 5-Hydroxyindolepyruvate in the cytosol. 5-Hydroxy-L-tryptophan:2-oxoglutarate aminotransferase (EC 2.6.1.1, 2.6.1.57, 2.6.1.27), encoded by scaffold1_size448814_217 or scaffold3_size318724_99 or scaffold4_size319973_3.
- 2-Oxoglutarate + (2S,4R)-2-amino-4-hydroxypentanedioate <=> L-Glutamate + (2R)-2-hydroxy-4-oxopentanedioate in the cytosol. L-erythro-4-Hydroxyglutamate:2-oxoglutarate aminotransferase (EC 2.6.1.1, 2.6.1.57, 2.6.1.27), encoded by scaffold1_size448814_217 or scaffold3_size318724_99 or scaffold4_size319973_3.
- Oxaloacetate + Pretyrosine <=> L-Aspartate + Prephenate in the cytosol. L-arogenate:2-oxoglutarate aminotransferase (EC 2.6.1.1, 2.6.1.57, 2.6.1.27), encoded by scaffold1_size448814_217 or scaffold3_size318724_99 or scaffold4_size319973_3.